# Biosynthesis of secondary metabolites - Blattabacterium sp. (Blaberus giganteus) (part 2 of 2)
KEGG pathway bbg01110
Organism: Blattabacterium sp. (Blaberus giganteus) (Prokaryotes > Bacteria > Bacteroidota > Blattabacterium)
Projected from a reference pathway through KEGG orthologs, so not all of it need apply to this organism.

Further reactions
  FMN <=> FAD. ATP + FMN <=> Diphosphate + FAD (R00161, EC 2.7.7.2). Catalysed by riboflavin kinase / FMN adenylyltransferase: ribF.
  2-Methoxy-6-all-trans-polyprenyl-1,4-benzoquinol <=> 5-Methoxy-2-methyl-3-(all-trans-polyprenyl)benzene-1,4-diol. S-Adenosyl-L-methionine + 2-Methoxy-6-all-trans-polyprenyl-1,4-benzoquinol <=> S-Adenosyl-L-homocysteine + 5-Methoxy-2-methyl-3-(all-trans-polyprenyl)benzene-1,4-diol (R09737, EC 2.1.1.201). Catalysed by demethylmenaquinone methyltransferase / 2-methoxy-6-polyprenyl-1,4-benzoquinol methylase: ubiE.
  D-Mannose 6-phosphate <=> D-Mannose 1-phosphate (R01818, EC 5.4.2.8). Catalysed by phosphomannomutase: manB (BGIGA_469).
  Anthraniloyl-CoA <=> 2-Methylquinolin-4-ol. Anthraniloyl-CoA + 2 Malonyl-CoA <=> 2-Methylquinolin-4-ol + 3 CO2 + 3 CoA (R12049, EC 2.3.1.-). Catalysed by acyl carrier protein: acpP (BGIGA_548).
  Indoleglycerol phosphate <=> Indole. Indoleglycerol phosphate <=> Indole + D-Glyceraldehyde 3-phosphate (R02340, EC 4.2.1.20). Catalysed by tryptophan synthase alpha chain: trpA; tryptophan synthase beta chain: trpB.
  L-Methionine <=> S-Adenosyl-L-methionine. Orthophosphate + Diphosphate + S-Adenosyl-L-methionine <=> ATP + L-Methionine + H2O (R00177, EC 2.5.1.6). Catalysed by S-adenosylmethionine synthetase: metK (BGIGA_289).
  (R)-5-Diphosphomevalonate <=> Isopentenyl diphosphate. ATP + (R)-5-Diphosphomevalonate <=> ADP + Orthophosphate + Isopentenyl diphosphate + CO2 (R01121, EC 4.1.1.33). Catalysed by diphosphomevalonate decarboxylase: mvaD (BGIGA_277).
  ADP-glucose <=> Amylose. ADP-glucose + Amylose <=> ADP + Amylose (R02421, EC 2.4.1.21). Catalysed by starch synthase: glgA (BGIGA_346).
  D-Glucose 1-phosphate <=> dTDP-glucose. dTTP + D-Glucose 1-phosphate <=> Diphosphate + dTDP-glucose (R02328, EC 2.7.7.24). Catalysed by glucose-1-phosphate thymidylyltransferase: rffH (BGIGA_036).
  L-Arogenate <=> L-Phenylalanine. L-Arogenate <=> L-Phenylalanine + H2O + CO2 (R00691, EC 4.2.1.51). Catalysed by prephenate dehydratase: pheA.
  trans,trans-Farnesyl diphosphate <=> di-trans,poly-cis-Undecaprenyl diphosphate. trans,trans-Farnesyl diphosphate + 8 Isopentenyl diphosphate <=> di-trans,poly-cis-Undecaprenyl diphosphate + 8 Diphosphate (R06447, EC 2.5.1.31). Catalysed by undecaprenyl diphosphate synthase: ispU (BGIGA_539).
  trans,trans-Farnesyl diphosphate <=> all-trans-Octaprenyl diphosphate. trans,trans-Farnesyl diphosphate + 5 Isopentenyl diphosphate <=> all-trans-Octaprenyl diphosphate + 5 Diphosphate (R09248, EC 2.5.1.90). Catalysed by octaprenyl-diphosphate synthase: ispB (BGIGA_331).
  Acyl-carrier protein + Malonyl-CoA <=> Malonyl-[acyl-carrier protein]. Malonyl-CoA + Acyl-carrier protein <=> CoA + Malonyl-[acyl-carrier protein] (R01626, EC 2.3.1.39). Catalysed by [acyl-carrier-protein] S-malonyltransferase: fabD (BGIGA_101).
  Acetyl-CoA <=> Malonyl-CoA. ATP + Acetyl-CoA + HCO3- <=> ADP + Orthophosphate + Malonyl-CoA (R00742, EC 6.4.1.2). Catalysed by acetyl-CoA carboxylase, biotin carboxylase subunit: accC (BGIGA_121); acetyl-CoA carboxylase carboxyl transferase subunit alpha: accA (BGIGA_472); acetyl-CoA carboxylase carboxyl transferase subunit beta: accD (BGIGA_159); acetyl-CoA carboxylase biotin carboxyl carrier protein: accB (BGIGA_122).
  Malonyl-CoA <=> Dodecanoyl-[acyl-carrier protein]. Malonyl-CoA + Acetyl-CoA <=> Dodecanoyl-[acyl-carrier protein] (R11671). Catalysed by 3-oxoacyl-[acyl-carrier protein] reductase: fabG (BGIGA_569); enoyl-[acyl-carrier protein] reductase I: fabI (BGIGA_288); [acyl-carrier-protein] S-malonyltransferase: fabD.
  L-Aspartate <=> Oxaloacetate. L-Aspartate + 2-Oxoglutarate <=> Oxaloacetate + L-Glutamate (R00355, EC 2.6.1.1). Catalysed by aspartate aminotransferase: aspC.
  Oxaloacetate <=> Phosphoenolpyruvate. ATP + Oxaloacetate <=> ADP + Phosphoenolpyruvate + CO2 (R00341, EC 4.1.1.49). Catalysed by phosphoenolpyruvate carboxykinase (ATP): pck (BGIGA_549).
  Pyruvate <=> Acetyl-CoA. Pyruvate + CoA + NAD+ <=> Acetyl-CoA + CO2 + NADH + H+ (R00209, EC 1.2.1.104). Catalysed by pyruvate dehydrogenase E1 component subunit alpha: acoA (BGIGA_527); pyruvate dehydrogenase E1 component subunit beta: pdhB (BGIGA_190); dihydrolipoyl dehydrogenase: lpdA; pyruvate dehydrogenase E2 component (dihydrolipoyllysine-residue acetyltransferase): aceF (BGIGA_528).
  L-Tyrosine <=> 3-(4-Hydroxyphenyl)pyruvate. L-Tyrosine + 2-Oxoglutarate <=> 3-(4-Hydroxyphenyl)pyruvate + L-Glutamate (R00734, EC 2.6.1.1, 2.6.1.9). Catalysed by aspartate aminotransferase: aspC; histidinol-phosphate aminotransferase: hisC.
  Dimethylallyl diphosphate <=> tRNA containing 6-isopentenyladenosine. Dimethylallyl diphosphate + tRNA adenine <=> Diphosphate + tRNA containing 6-isopentenyladenosine (R01122, EC 2.5.1.75). Catalysed by tRNA dimethylallyltransferase: miaA (BGIGA_442).
  2-Oxoglutarate <=> Succinyl-CoA. 2-Oxoglutarate + CoA + NAD+ <=> Succinyl-CoA + CO2 + NADH + H+ (R08549, EC 1.2.1.105). Catalysed by 2-oxoglutarate dehydrogenase E1 component: sucA (BGIGA_044); dihydrolipoyl dehydrogenase: lpdA; 2-oxoglutarate dehydrogenase E2 component (dihydrolipoamide succinyltransferase): sucB (BGIGA_005), sucB (BGIGA_045).
  N-Acetyl-L-glutamate <=> N-Acetyl-L-glutamate 5-phosphate. ATP + N-Acetyl-L-glutamate <=> ADP + N-Acetyl-L-glutamate 5-phosphate (R02649, EC 2.7.2.8). Catalysed by acetylglutamate kinase: argB (BGIGA_314).
  3-Phospho-D-glycerate <=> 3-Phospho-D-glyceroyl phosphate. ATP + 3-Phospho-D-glycerate <=> ADP + 3-Phospho-D-glyceroyl phosphate (R01512, EC 2.7.2.3). Catalysed by phosphoglycerate kinase: pgk (BGIGA_339).
  3-Phospho-D-glycerate <=> 3-Phosphonooxypyruvate. 3-Phospho-D-glycerate + NAD+ <=> 3-Phosphonooxypyruvate + NADH + H+ (R01513, EC 1.1.1.95). Catalysed by D-3-phosphoglycerate dehydrogenase / 2-oxoglutarate reductase: serA (BGIGA_351).
  L-Serine <=> Pyruvate. L-Serine <=> Pyruvate + Ammonia (R00220, EC 4.3.1.19). Catalysed by threonine dehydratase: ilvA (BGIGA_086).
  O-Phospho-L-serine <=> 3-Phosphonooxypyruvate. O-Phospho-L-serine + 2-Oxoglutarate <=> 3-Phosphonooxypyruvate + L-Glutamate (R04173, EC 2.6.1.52). Catalysed by phosphoserine aminotransferase: serC (BGIGA_208).
  L-Cystathionine <=> L-Homocysteine. L-Cystathionine + H2O <=> L-Homocysteine + Ammonia + Pyruvate (R01286, EC 4.4.1.13). Catalysed by cysteine-S-conjugate beta-lyase: metBC (BGIGA_071).
  2-(2'-Methylthio)ethylmalic acid <=> 3-(2'-Methylthio)ethylmalic acid (R08620, EC 4.2.1.170). Catalysed by 3-isopropylmalate/(R)-2-methylmalate dehydratase large subunit: leuC.
  2-Oxo-5-methylthiopentanoic acid <=> Homomethionine. 2-Oxo-5-methylthiopentanoic acid + L-Amino acid <=> Homomethionine + 2-Oxo acid (R08622, EC 2.6.1.-). Catalysed by branched-chain amino acid aminotransferase: ilvE.
  L-Homocysteine <=> L-Methionine. 5-Methyltetrahydropteroyltri-L-glutamate + L-Homocysteine <=> Tetrahydropteroyltri-L-glutamate + L-Methionine (R04405, EC 2.1.1.14). Catalysed by 5-methyltetrahydropteroyltriglutamate--homocysteine methyltransferase: metE (BGIGA_512).
  2-Phospho-D-glycerate <=> Phosphoenolpyruvate. 2-Phospho-D-glycerate <=> Phosphoenolpyruvate + H2O (R00658, EC 4.2.1.11). Catalysed by enolase 1/2/3: eno (BGIGA_363).
  2-Phospho-D-glycerate <=> 3-Phospho-D-glycerate (R01518, EC 5.4.2.12). Catalysed by 2,3-bisphosphoglycerate-independent phosphoglycerate mutase: gpmM (BGIGA_396).
  Ammonia <=> L-Glutamine. L-Glutamine + H2O <=> L-Glutamate + Ammonia (R00256, EC 6.3.5.5). Catalysed by carbamoyl-phosphate synthase large subunit: carB; carbamoyl-phosphate synthase small subunit: carA.
  ATP + Glycerol <=> ADP + sn-Glycerol 3-phosphate (R00847, EC 2.7.1.30). Catalysed by glycerol kinase: glpK (BGIGA_177).
  CDP-diacylglycerol <=> Phosphatidylserine. CDP-diacylglycerol + L-Serine <=> CMP + Phosphatidylserine (R01800, EC 2.7.8.8). Catalysed by CDP-diacylglycerol---serine O-phosphatidyltransferase: pgsA (BGIGA_107).
  Phosphatidylserine <=> Phosphatidylethanolamine. Phosphatidylserine <=> Phosphatidylethanolamine + CO2 (R02055, EC 4.1.1.65). Catalysed by phosphatidylserine decarboxylase: psd (BGIGA_402).
  Phosphatidate <=> CDP-diacylglycerol. CTP + Phosphatidate <=> Diphosphate + CDP-diacylglycerol (R01799, EC 2.7.7.41). Catalysed by phosphatidate cytidylyltransferase: cdsA (BGIGA_403).
  Phosphatidate <=> 1-Acyl-sn-glycerol 3-phosphate. Phosphatidate + CoA <=> 1-Acyl-sn-glycerol 3-phosphate + Acyl-CoA (R02241, EC 2.3.1.51). Catalysed by 1-acyl-sn-glycerol-3-phosphate acyltransferase: plsC (BGIGA_128).
  ADP <=> ATP. ATP + NDP <=> ADP + Nucleoside triphosphate (R00331, EC 2.7.4.6). Catalysed by nucleoside-diphosphate kinase: ndk (BGIGA_183).
  N-Acetyl-L-glutamate 5-semialdehyde <=> N-Acetyl-L-glutamate 5-phosphate. N-Acetyl-L-glutamate 5-semialdehyde + Orthophosphate + NADP+ <=> N-Acetyl-L-glutamate 5-phosphate + NADPH + H+ (R03443, EC 1.2.1.38). Catalysed by N-acetyl-gamma-glutamyl-phosphate reductase: argC (BGIGA_319).
  sn-Glycerol 3-phosphate <=> Glycerone phosphate. sn-Glycerol 3-phosphate + FAD <=> Glycerone phosphate + FADH2 (R00848, EC 1.1.5.3). Catalysed by glycerol-3-phosphate dehydrogenase: glpA (BGIGA_178).
  D-Ribulose 5-phosphate <=> D-Xylulose 5-phosphate (R01529, EC 5.1.3.1). Catalysed by ribulose-phosphate 3-epimerase: rpe (BGIGA_287).
  2-Polyprenyl-6-methoxy-1,4-benzoquinone <=> 2-Polyprenyl-3-methyl-6-methoxy-1,4-benzoquinone. 2-Polyprenyl-6-methoxy-1,4-benzoquinone + S-Adenosyl-L-methionine <=> 2-Polyprenyl-3-methyl-6-methoxy-1,4-benzoquinone + S-Adenosyl-L-homocysteine (R08774). Catalysed by demethylmenaquinone methyltransferase / 2-methoxy-6-polyprenyl-1,4-benzoquinol methylase: ubiE.
  D-Fructose 1,6-bisphosphate <=> Glycerone phosphate + D-Glyceraldehyde 3-phosphate (R01068, EC 4.1.2.13). Catalysed by fructose-bisphosphate aldolase, class II: fbaA (BGIGA_160).
  D-Glyceraldehyde 3-phosphate <=> Glycerone phosphate (R01015, EC 5.3.1.1). Catalysed by triosephosphate isomerase (TIM): tpiA (BGIGA_522).
  D-Glyceraldehyde 3-phosphate <=> 3-Phospho-D-glyceroyl phosphate. D-Glyceraldehyde 3-phosphate + Orthophosphate + NAD+ <=> 3-Phospho-D-glyceroyl phosphate + NADH + H+ (R01061, EC 1.2.1.12). Catalysed by glyceraldehyde 3-phosphate dehydrogenase (phosphorylating): gapA (BGIGA_583).
  D-Glyceraldehyde 3-phosphate + D-Fructose 6-phosphate <=> D-Erythrose 4-phosphate + D-Xylulose 5-phosphate. D-Fructose 6-phosphate + D-Glyceraldehyde 3-phosphate <=> D-Erythrose 4-phosphate + D-Xylulose 5-phosphate (R01067, EC 2.2.1.1). Catalysed by transketolase: dxs (BGIGA_231), tkt (BGIGA_232).
  D-Glyceraldehyde 3-phosphate + Sedoheptulose 7-phosphate <=> D-Xylulose 5-phosphate + D-Ribose 5-phosphate. Sedoheptulose 7-phosphate + D-Glyceraldehyde 3-phosphate <=> D-Ribose 5-phosphate + D-Xylulose 5-phosphate (R01641, EC 2.2.1.1). Catalysed by transketolase: dxs, tkt.
  D-Ribose 5-phosphate <=> 5-Phospho-alpha-D-ribose 1-diphosphate. ATP + D-Ribose 5-phosphate <=> AMP + 5-Phospho-alpha-D-ribose 1-diphosphate (R01049, EC 2.7.6.1). Catalysed by ribose-phosphate pyrophosphokinase: prsA (BGIGA_139).
  D-Ribose 5-phosphate <=> D-Ribulose 5-phosphate (R01056, EC 5.3.1.6). Catalysed by ribose 5-phosphate isomerase B: rpiB (BGIGA_338).
  D-Glyceraldehyde 3-phosphate + Sedoheptulose 7-phosphate <=> D-Erythrose 4-phosphate + D-Fructose 6-phosphate. Sedoheptulose 7-phosphate + D-Glyceraldehyde 3-phosphate <=> D-Erythrose 4-phosphate + D-Fructose 6-phosphate (R08575, EC 2.2.1.2). Catalysed by transaldolase: fsaA (BGIGA_413).
  D-Fructose 6-phosphate <=> D-Fructose 1,6-bisphosphate. D-Fructose 1,6-bisphosphate + H2O <=> D-Fructose 6-phosphate + Orthophosphate (R00762, EC 3.1.3.11). Catalysed by fructose-1,6-bisphosphatase I: fbp (BGIGA_127).
  2-Oxoadipate <=> Glutaryl-CoA. 2-Oxoadipate + CoA + NAD+ <=> Glutaryl-CoA + CO2 + NADH + H+ (R01933, EC 1.2.1.-). Catalysed by dihydrolipoyl dehydrogenase: lpdA; 2-oxoglutarate dehydrogenase E2 component (dihydrolipoamide succinyltransferase): sucB.
  Indole <=> L-Tryptophan. L-Serine + Indole <=> L-Tryptophan + H2O (R00674, EC 4.2.1.20). Catalysed by tryptophan synthase alpha chain: trpA; tryptophan synthase beta chain: trpB.
  L-Arginine <=> Agmatine. L-Arginine <=> Agmatine + CO2 (R00566, EC 4.1.1.19). Catalysed by arginine decarboxylase: speA (BGIGA_566).
  N1-(3-Aminopropyl)agmatine <=> Spermidine. N1-(3-Aminopropyl)agmatine + H2O <=> Spermidine + Urea (R10347, EC 3.5.3.24). Catalysed by N1-aminopropylagmatine ureohydrolase: speB (BGIGA_567).
  Prephenate <=> 3-(4-Hydroxyphenyl)pyruvate. Prephenate + NAD+ <=> 3-(4-Hydroxyphenyl)pyruvate + CO2 + NADH + H+ (R01728, EC 1.3.1.12). Catalysed by prephenate dehydrogenase: tyrA (BGIGA_291).
  Isocitrate <=> Oxalosuccinate. Isocitrate + NADP+ <=> Oxalosuccinate + NADPH + H+ (R01899, EC 1.1.1.42). Catalysed by isocitrate dehydrogenase: icd (BGIGA_355).
  Oxalosuccinate <=> 2-Oxoglutarate. Oxalosuccinate <=> 2-Oxoglutarate + CO2 (R00268, EC 1.1.1.42). Catalysed by isocitrate dehydrogenase: icd.
  (S)-Malate <=> Fumarate. (S)-Malate <=> Fumarate + H2O (R01082, EC 4.2.1.2). Catalysed by fumarate hydratase, class II: fumC (BGIGA_103).
  Succinate <=> Succinyl-CoA. ATP + Succinate + CoA <=> ADP + Orthophosphate + Succinyl-CoA (R00405, EC 6.2.1.5). Catalysed by succinyl-CoA synthetase alpha subunit: sucD (BGIGA_587); succinyl-CoA synthetase beta subunit: sucC (BGIGA_050).
  Succinate <=> Fumarate. Quinone + Succinate <=> Hydroquinone + Fumarate (R02164, EC 1.3.5.1). Catalysed by succinate dehydrogenase flavoprotein subunit: sdhA (BGIGA_474); succinate dehydrogenase iron-sulfur subunit: sdhB (BGIGA_473); succinate dehydrogenase cytochrome b subunit: sdhC (BGIGA_475).
  L-Threonine <=> 2-Oxobutanoate. L-Threonine <=> 2-Oxobutanoate + Ammonia (R00996, EC 4.3.1.19). Catalysed by threonine dehydratase: ilvA.
  Aminofructose 6-phosphate <=> Iminoerythrose 4-phosphate. Aminofructose 6-phosphate + D-Ribose 5-phosphate <=> Iminoerythrose 4-phosphate + Sedoheptulose 7-phosphate (R06590, EC 2.2.1.1). Catalysed by transketolase: dxs, tkt.
  AMP <=> ADP. ATP + AMP <=> 2 ADP (R00127, EC 2.7.4.3). Catalysed by adenylate kinase: adk (BGIGA_411).
  IMP <=> 1-(5'-Phosphoribosyl)-5-formamido-4-imidazolecarboxamide. IMP + H2O <=> 1-(5'-Phosphoribosyl)-5-formamido-4-imidazolecarboxamide (R01127, EC 3.5.4.10). Catalysed by phosphoribosylaminoimidazolecarboxamide formyltransferase / IMP cyclohydrolase: purH (BGIGA_156).
  IMP <=> Xanthosine 5'-phosphate. IMP + NAD+ + H2O <=> Xanthosine 5'-phosphate + NADH + H+ (R01130, EC 1.1.1.205). Catalysed by IMP dehydrogenase: guaB (BGIGA_466).
  Xanthosine 5'-phosphate <=> Xanthosine. Xanthosine 5'-phosphate + H2O <=> Xanthosine + Orthophosphate (R02719, EC 3.1.3.5). Catalysed by 5'/3'-nucleotidase: surE (BGIGA_146).
  Xanthosine <=> Xanthine. Xanthosine + Orthophosphate <=> Xanthine + alpha-D-Ribose 1-phosphate (R02297, EC 2.4.2.1). Catalysed by purine-nucleoside phosphorylase: xapA (BGIGA_258).
  N-Acetylornithine <=> L-Ornithine. N-Acetylornithine + H2O <=> Acetate + L-Ornithine (R00669, EC 3.5.1.16). Catalysed by acetylornithine deacetylase: argE (BGIGA_313).
  5-Phosphoribosylamine <=> 5-Phospho-alpha-D-ribose 1-diphosphate. 5-Phosphoribosylamine + Diphosphate + L-Glutamate <=> L-Glutamine + 5-Phospho-alpha-D-ribose 1-diphosphate + H2O (R01072, EC 2.4.2.14). Catalysed by amidophosphoribosyltransferase: purF (BGIGA_153).
  L-Leucine <=> 4-Methyl-2-oxopentanoate. L-Leucine + 2-Oxoglutarate <=> 4-Methyl-2-oxopentanoate + L-Glutamate (R01090, EC 2.6.1.42). Catalysed by branched-chain amino acid aminotransferase: ilvE.
  N-Acetylornithine <=> N-Acetyl-L-glutamate 5-semialdehyde. N-Acetylornithine + 2-Oxoglutarate <=> N-Acetyl-L-glutamate 5-semialdehyde + L-Glutamate (R02283, EC 2.6.1.11). Catalysed by acetylornithine/N-succinyldiaminopimelate aminotransferase: argD (BGIGA_018), argD (BGIGA_318).
  5-Phosphoribosylamine <=> 5'-Phosphoribosylglycinamide. ATP + 5-Phosphoribosylamine + Glycine <=> ADP + Orthophosphate + 5'-Phosphoribosylglycinamide (R04144, EC 6.3.4.13). Catalysed by phosphoribosylamine---glycine ligase: purD (BGIGA_157).
  5'-Phosphoribosylglycinamide <=> 5'-Phosphoribosyl-N-formylglycinamide. 10-Formyltetrahydrofolate + 5'-Phosphoribosylglycinamide <=> Tetrahydrofolate + 5'-Phosphoribosyl-N-formylglycinamide (R04325, EC 2.1.2.2). Catalysed by phosphoribosylglycinamide formyltransferase 1: purN (BGIGA_155).
  5'-Phosphoribosyl-N-formylglycinamide <=> 2-(Formamido)-N1-(5'-phosphoribosyl)acetamidine. ATP + 5'-Phosphoribosyl-N-formylglycinamide + L-Glutamine + H2O <=> ADP + Orthophosphate + 2-(Formamido)-N1-(5'-phosphoribosyl)acetamidine + L-Glutamate (R04463, EC 6.3.5.3). Catalysed by phosphoribosylformylglycinamidine synthase: purL (BGIGA_150).
  2-(Formamido)-N1-(5'-phosphoribosyl)acetamidine <=> Aminoimidazole ribotide. ATP + 2-(Formamido)-N1-(5'-phosphoribosyl)acetamidine <=> ADP + Orthophosphate + Aminoimidazole ribotide (R04208, EC 6.3.3.1). Catalysed by phosphoribosylformylglycinamidine cyclo-ligase: purM (BGIGA_154).
  5-Carboxyamino-1-(5-phospho-D-ribosyl)imidazole <=> 1-(5-Phospho-D-ribosyl)-5-amino-4-imidazolecarboxylate (R07405, EC 5.4.99.18). Catalysed by 5-(carboxyamino)imidazole ribonucleotide mutase: purE (BGIGA_151).
  1-(5-Phospho-D-ribosyl)-5-amino-4-imidazolecarboxylate <=> 1-(5'-Phosphoribosyl)-5-amino-4-(N-succinocarboxamide)-imidazole. ATP + 1-(5-Phospho-D-ribosyl)-5-amino-4-imidazolecarboxylate + L-Aspartate <=> ADP + Orthophosphate + 1-(5'-Phosphoribosyl)-5-amino-4-(N-succinocarboxamide)-imidazole (R04591, EC 6.3.2.6). Catalysed by phosphoribosylaminoimidazole-succinocarboxamide synthase: purC (BGIGA_152).
  1-(5'-Phosphoribosyl)-5-amino-4-(N-succinocarboxamide)-imidazole <=> 1-(5'-Phosphoribosyl)-5-amino-4-imidazolecarboxamide. 1-(5'-Phosphoribosyl)-5-amino-4-(N-succinocarboxamide)-imidazole <=> Fumarate + 1-(5'-Phosphoribosyl)-5-amino-4-imidazolecarboxamide (R04559, EC 4.3.2.2). Catalysed by adenylosuccinate lyase: purB (BGIGA_149).
  1-(5'-Phosphoribosyl)-5-amino-4-imidazolecarboxamide <=> 1-(5'-Phosphoribosyl)-5-formamido-4-imidazolecarboxamide. 10-Formyltetrahydrofolate + 1-(5'-Phosphoribosyl)-5-amino-4-imidazolecarboxamide <=> Tetrahydrofolate + 1-(5'-Phosphoribosyl)-5-formamido-4-imidazolecarboxamide (R04560, EC 2.1.2.3). Catalysed by phosphoribosylaminoimidazolecarboxamide formyltransferase / IMP cyclohydrolase: purH.
  2-Octaprenyl-6-methoxy-1,4-benzoquinone <=> 2-Octaprenyl-3-methyl-6-methoxy-1,4-benzoquinone. 2-Octaprenyl-6-methoxy-1,4-benzoquinone + S-Adenosyl-L-methionine <=> 2-Octaprenyl-3-methyl-6-methoxy-1,4-benzoquinone + S-Adenosyl-L-homocysteine (R04990). Catalysed by demethylmenaquinone methyltransferase / 2-methoxy-6-polyprenyl-1,4-benzoquinol methylase: ubiE.
  Enzyme N6-(dihydrolipoyl)lysine + NAD+ <=> Enzyme N6-(lipoyl)lysine + NADH + H+ (R07618, EC 1.8.1.4). Catalysed by dihydrolipoyl dehydrogenase: lpdA.

Modules complete in this genome
  Lysine biosynthesis, DAP aminotransferase pathway, aspartate => lysine (M00527)
  Cysteine biosynthesis, serine => cysteine (M00021)
  Tryptophan biosynthesis, chorismate => tryptophan (M00023)
  Histidine biosynthesis, PRPP => histidine (M00026)
  Threonine biosynthesis, aspartate => homoserine => threonine (M00018)
  Leucine biosynthesis, 2-oxoisovalerate => 2-oxoisocaproate (M00432)
